Exchange and demand reactions in Shewanella piezotolerans WP3
Subsystem of KBase model GCF_000014885.1, a genome-scale metabolic model of Shewanella piezotolerans WP3. It holds 72 reactions.

Boundary reactions, extracellular space, leaves the system: CO2; Vitamin B12r; L-Arginine; Carnitine; L-Serine; Ornithine; Menaquinone 8; L-Lysine; Nitrate; Salicin; L-Isoleucine; Sorbitol; Dulcose; D-Mannose; Hg2+; D-Mannitol; Sucrose; L-Lactate; Maltose; ocdca; Nitrite; 2-Demethylmenaquinol 8; HYXN; L-Tyrosine; Uracil; Palmitate; L-Tryptophan; Ursin; Xylose; Choline; L-Leucine; Spermidine; Formate; Menaquinol 8; gamma-butyrobetaine; 4-Hydroxy-benzylalcohol; L-Valine; Cd2+; Cbl; Myristic acid; L-Glutamate; GLUM; PPi; Putrescine; Pb; N-Acetyl-D-glucosamine; TRHL; L-Proline; Vitamin B12; D-Fructose; 2-Demethylmenaquinone 8.

Boundary reactions, extracellular space, both ways: Fe2+; Co2+; Zn2+; Mg; Mn2+; Cl-; fe3; D-Glucose; NH3; Na+; Phosphate; Ca2+; K+; O2; H+; H2O; Cu2+; Sulfate.

Boundary reactions, cytosol, leaves the system: glycogen(n-1); S-Adenosyl-4-methylthio-2-oxobutanoate; Biomass.